One subsystem of SRR9206269.asm1 (Gibbons-Lab/2021_microbiome_course_data), a genome-scale metabolic model of an organism or community that the file does not name: 6 reactions and 4 genes.
The model file names no subsystems; reactions are grouped by the subsystem or pathway that their identifiers have in BiGG, VMH, KEGG or MetaCyc, so a group may be only a fragment of its pathway.

1. Iron transport from ferric dicitrate via ABC system  periplasm
   ATP [cytosol] + Fe(III)dicitrate [periplasm] + H2O [cytosol] -> ADP [cytosol] + Fe(III)dicitrate [cytosol] + H+ [cytosol] + Phosphate [cytosol]
   Genes: k141_48_80 or (k141_42_275 and k141_42_276)

2. Ferric dicitrate chelation
   2 Citrate + Iron (Fe3+) <-> Fe(III)dicitrate  (cytosol)
   Genes: none (spontaneous)

3. Ferrypioverdine  Pputida specific  Ton dependent transport
   Ferrypyoverdine P putida KT2440 specific [extracellular space] + H+ [periplasm] -> Ferrypyoverdine P putida KT2440 specific [periplasm] + H+ [cytosol]

4. Ferrypyoverdine  dissociation reduction  Pputida specific
   2 Ferrypyoverdine P putida KT2440 specific + Reduced pyrroloquinoline-quinone <-> 2 Fe2+ + 2 H+ + Pyrroloquinoline-quinone + 2 Pyoverdine P putida specific  (periplasm)

5. Pyoverdine export system
   ATP [cytosol] + H2O [cytosol] + Pyoverdine P putida specific [periplasm] -> ADP [cytosol] + H+ [cytosol] + Phosphate [cytosol] + Pyoverdine P putida specific [extracellular space]
   Genes: k141_50_182

6. Ferripyoverdine complex formation  P putida KT2440 specific
   Iron (Fe3+) + Pyoverdine P putida specific <-> Ferrypyoverdine P putida KT2440 specific  (extracellular space)
   Genes: none (spontaneous)

Subsystem: Iron uptake and metabolism